One subsystem of 1282.4634 (emmamglass/Bacterial_Pathogens_GENRE_Database), a genome-scale metabolic model of Staphylococcus epidermidis: 3 reactions and 7 genes.
The model file names no subsystems; reactions are grouped by the subsystem or pathway that their identifiers have in BiGG, VMH, KEGG or MetaCyc, so a group may be only a fragment of its pathway.
Gene identifiers with a prefix, such as ocn:CUC15_17000, appear to be sequence matches in KEGG and can belong to other species.

1. rxn07486, EC 2.7.1.69
   L-Ascorbate + Protein N-pros-phosphohistidine <-> L-Ascorbate 6-phosphate + Protein histidine  (cytosol)
   Genes: ocn:CUC15_17000 or anm:GFC28_739

2. D-Glucuronolactone:NAD+ oxidoreductase, EC 1.2.1.3
   Glucurone + 2 H2O + NAD <-> D-Glucarate + NADH + 3 H+  (cytosol)
   Genes: seps:DP17_549 or ser:SERP2084 or sld:T261_0279 or ser:SERP1729

3. L-Gulono-1,4-lactone lactonohydrolase, EC 3.1.1.17, 3.1.1.25
   L-Gulonolactone + H2O <-> Gulonate + H+  (cytosol)
   Genes: lyg:C1N55_02070

Genes: ocn:CUC15_17000, anm:GFC28_739, seps:DP17_549, ser:SERP2084, sld:T261_0279, ser:SERP1729, lyg:C1N55_02070

Subsystem: Ascorbate and aldarate metabolism